A KEGG organism pathway
Organism: Cutibacterium acnes subsp. defendens ATCC 11828 (Prokaryotes > Bacteria > Actinomycetota > Cutibacterium)
Projected from a reference pathway through KEGG orthologs, so not all of it need apply to this organism.
Only part of this genome's gene assignments is listed here. (part 1 of 6)

[Reaction sequence 1]
(1) Acetyl-CoA + Oxaloacetate <=> Citrate. Citrate + CoA <=> Acetyl-CoA + H2O + Oxaloacetate (R00351, EC 2.3.3.1). Catalysed by citrate synthase: TIIST44_00095, TIIST44_04175.
(2) Citrate <=> Isocitrate. Citrate <=> cis-Aconitate + H2O (R01325, EC 4.2.1.3). Catalysed by aconitate hydratase: TIIST44_09315. Then: Isocitrate <=> cis-Aconitate + H2O (R01900, EC 4.2.1.3). Catalysed by aconitate hydratase: TIIST44_09315. Alternatively: Citrate <=> Isocitrate (R01324, EC 4.2.1.3). Catalysed by aconitate hydratase: TIIST44_09315.
(3) Isocitrate <=> 2-Oxoglutarate. Isocitrate + NADP+ <=> Oxalosuccinate + NADPH + H+ (R01899, EC 1.1.1.42). Catalysed by isocitrate dehydrogenase: TIIST44_01510. Then: Oxalosuccinate <=> 2-Oxoglutarate + CO2 (R00268, EC 1.1.1.42). Catalysed by isocitrate dehydrogenase: TIIST44_01510. Alternatively: Isocitrate + NADP+ <=> 2-Oxoglutarate + CO2 + NADPH + H+ (R00267, EC 1.1.1.42). Catalysed by isocitrate dehydrogenase: TIIST44_01510.
(4) 2-Oxoglutarate + Enzyme N6-(lipoyl)lysine => [Dihydrolipoyllysine-residue succinyltransferase] S-succinyldihydrolipoyllysine. 2-Oxoglutarate + Thiamin diphosphate <=> 3-Carboxy-1-hydroxypropyl-ThPP + CO2 (R00621, EC 1.2.4.2). Catalysed by multifunctional 2-oxoglutarate metabolism enzyme: kgd (TIIST44_08315). Then: 3-Carboxy-1-hydroxypropyl-ThPP + Enzyme N6-(lipoyl)lysine <=> [Dihydrolipoyllysine-residue succinyltransferase] S-succinyldihydrolipoyllysine + Thiamin diphosphate (R03316, EC 1.2.4.2). Catalysed by multifunctional 2-oxoglutarate metabolism enzyme: kgd. Alternatively: 2-Oxoglutarate + Enzyme N6-(lipoyl)lysine <=> [Dihydrolipoyllysine-residue succinyltransferase] S-succinyldihydrolipoyllysine + CO2 (R01700, EC 1.2.4.2). Catalysed by multifunctional 2-oxoglutarate metabolism enzyme: kgd.
(5) [Dihydrolipoyllysine-residue succinyltransferase] S-succinyldihydrolipoyllysine => Succinyl-CoA + Enzyme N6-(dihydrolipoyl)lysine. Succinyl-CoA + Enzyme N6-(dihydrolipoyl)lysine <=> CoA + [Dihydrolipoyllysine-residue succinyltransferase] S-succinyldihydrolipoyllysine (R02570, EC 2.3.1.61). Catalysed by multifunctional 2-oxoglutarate metabolism enzyme: kgd.
(6) Enzyme N6-(dihydrolipoyl)lysine <=> Enzyme N6-(lipoyl)lysine. Enzyme N6-(dihydrolipoyl)lysine + NAD+ <=> Enzyme N6-(lipoyl)lysine + NADH + H+ (R07618, EC 1.8.1.4). Catalysed by dihydrolipoyl dehydrogenase: TIIST44_08480.
* Alternative to steps 4-5: 2-Oxoglutarate <=> Succinyl-CoA. 2 Reduced ferredoxin + Succinyl-CoA + CO2 + 2 H+ <=> 2 Oxidized ferredoxin + 2-Oxoglutarate + CoA (R01197, EC 1.2.7.11, 1.2.7.3). Catalysed by 2-oxoglutarate/2-oxoacid ferredoxin oxidoreductase subunit alpha: TIIST44_02310; 2-oxoglutarate/2-oxoacid ferredoxin oxidoreductase subunit beta: TIIST44_02315.
(7) Succinyl-CoA <=> Succinate. ATP + Succinate + CoA <=> ADP + Orthophosphate + Succinyl-CoA (R00405, EC 6.2.1.5). Catalysed by succinyl-CoA synthetase alpha subunit: TIIST44_01590; succinyl-CoA synthetase beta subunit: sucC (TIIST44_01595). Alternatively: Succinyl-CoA + Acetate <=> Acetyl-CoA + Succinate (R10343, EC 2.8.3.18). Catalysed by succinyl-CoA:acetate CoA-transferase: TIIST44_03040.
(8) Succinate <=> Fumarate. Quinone + Succinate <=> Hydroquinone + Fumarate (R02164, EC 1.3.5.1). Catalysed by succinate dehydrogenase flavoprotein subunit: sdhA (TIIST44_00165), sdhA (TIIST44_09885); succinate dehydrogenase iron-sulfur subunit: TIIST44_00160, TIIST44_09880; succinate dehydrogenase cytochrome b subunit: TIIST44_00170, TIIST44_09890.
(9) Fumarate <=> (S)-Malate. (S)-Malate <=> Fumarate + H2O (R01082, EC 4.2.1.2). Catalysed by fumarate hydratase, class II: fumC (TIIST44_04280).
(10) (S)-Malate <=> Oxaloacetate. (S)-Malate + NAD+ <=> Oxaloacetate + NADH + H+ (R00342, EC 1.1.1.37). Catalysed by malate dehydrogenase: TIIST44_01520.

[Reaction sequence 2]
(1) beta-D-Glucose 6-phosphate <=> D-Glucono-1,5-lactone 6-phosphate. beta-D-Glucose 6-phosphate + NADP+ <=> D-Glucono-1,5-lactone 6-phosphate + NADPH + H+ (R02736, EC 1.1.1.363, 1.1.1.49). Catalysed by glucose-6-phosphate 1-dehydrogenase: TIIST44_00810. Alternatively: beta-D-Glucose 6-phosphate + NAD+ <=> D-Glucono-1,5-lactone 6-phosphate + NADH + H+ (R10907, EC 1.1.1.363). Catalysed by glucose-6-phosphate 1-dehydrogenase: TIIST44_00810.
(2) D-Glucono-1,5-lactone 6-phosphate <=> 6-Phospho-D-gluconate. D-Glucono-1,5-lactone 6-phosphate + H2O <=> 6-Phospho-D-gluconate (R02035, EC 3.1.1.31). Catalysed by 6-phosphogluconolactonase: TIIST44_00820; 6-phosphogluconolactonase: TIIST44_00620.
(3) 6-Phospho-D-gluconate <=> D-Ribulose 5-phosphate. 6-Phospho-D-gluconate + NADP+ <=> D-Ribulose 5-phosphate + CO2 + NADPH + H+ (R01528, EC 1.1.1.44). Catalysed by 6-phosphogluconate dehydrogenase: TIIST44_00955. Alternatively: 6-Phospho-D-gluconate + NAD+ <=> D-Ribulose 5-phosphate + CO2 + NADH + H+ (R10221, EC 1.1.1.343). Catalysed by 6-phosphogluconate dehydrogenase: TIIST44_00955.
(4) D-Ribulose 5-phosphate <=> D-Xylulose 5-phosphate (R01529, EC 5.1.3.1). Catalysed by ribulose-phosphate 3-epimerase: TIIST44_08635.
(5) From the product of step 3: D-Ribulose 5-phosphate <=> D-Ribose 5-phosphate. D-Ribose 5-phosphate <=> D-Ribulose 5-phosphate (R01056, EC 5.3.1.6). Catalysed by ribose 5-phosphate isomerase B: TIIST44_00925, TIIST44_04435.
(6) D-Ribose 5-phosphate + D-Xylulose 5-phosphate <=> Sedoheptulose 7-phosphate + D-Glyceraldehyde 3-phosphate. Sedoheptulose 7-phosphate + D-Glyceraldehyde 3-phosphate <=> D-Ribose 5-phosphate + D-Xylulose 5-phosphate (R01641, EC 2.2.1.1). Catalysed by transketolase: TIIST44_04405.
(7) Sedoheptulose 7-phosphate + D-Glyceraldehyde 3-phosphate <=> D-Erythrose 4-phosphate + D-Fructose 6-phosphate (R08575, EC 2.2.1.2). Catalysed by transaldolase: TIIST44_07010.
(8) D-Erythrose 4-phosphate + D-Xylulose 5-phosphate <=> D-Fructose 6-phosphate + D-Glyceraldehyde 3-phosphate. D-Fructose 6-phosphate + D-Glyceraldehyde 3-phosphate <=> D-Erythrose 4-phosphate + D-Xylulose 5-phosphate (R01067, EC 2.2.1.1). Catalysed by transketolase: TIIST44_04405.
(9) D-Fructose 6-phosphate <=> alpha-D-Glucose 6-phosphate. alpha-D-Glucose 6-phosphate <=> D-Fructose 6-phosphate (R13199, EC 5.3.1.9). Catalysed by glucose-6-phosphate isomerase: pgi (TIIST44_03390).
(10) alpha-D-Glucose 6-phosphate <=> beta-D-Glucose 6-phosphate (R02739, EC 5.1.3.15, 5.3.1.9). Catalysed by glucose-6-phosphate 1-epimerase: TIIST44_03035; glucose-6-phosphate isomerase: pgi.

[Reaction sequence 3]
(1) 5-Phospho-alpha-D-ribose 1-diphosphate + L-Glutamine <=> 5-Phosphoribosylamine. 5-Phosphoribosylamine + Diphosphate + L-Glutamate <=> L-Glutamine + 5-Phospho-alpha-D-ribose 1-diphosphate + H2O (R01072, EC 2.4.2.14). Catalysed by amidophosphoribosyltransferase: TIIST44_02630.
(2) 5-Phosphoribosylamine <=> 5'-Phosphoribosylglycinamide. ATP + 5-Phosphoribosylamine + Glycine <=> ADP + Orthophosphate + 5'-Phosphoribosylglycinamide (R04144, EC 6.3.4.13). Catalysed by phosphoribosylamine---glycine ligase: TIIST44_02745.
(3) 5'-Phosphoribosylglycinamide <=> 5'-Phosphoribosyl-N-formylglycinamide. 10-Formyltetrahydrofolate + 5'-Phosphoribosylglycinamide <=> Tetrahydrofolate + 5'-Phosphoribosyl-N-formylglycinamide (R04325, EC 2.1.2.2). Catalysed by phosphoribosylglycinamide formyltransferase 1: purN (TIIST44_01560).
(4) 5'-Phosphoribosyl-N-formylglycinamide <=> 2-(Formamido)-N1-(5'-phosphoribosyl)acetamidine. ATP + 5'-Phosphoribosyl-N-formylglycinamide + L-Glutamine + H2O <=> ADP + Orthophosphate + 2-(Formamido)-N1-(5'-phosphoribosyl)acetamidine + L-Glutamate (R04463, EC 6.3.5.3). Catalysed by phosphoribosylformylglycinamidine synthase subunit PurQ / glutaminase: TIIST44_02715; phosphoribosylformylglycinamidine synthase subunit PurL: TIIST44_02665.
(5) 2-(Formamido)-N1-(5'-phosphoribosyl)acetamidine <=> Aminoimidazole ribotide. ATP + 2-(Formamido)-N1-(5'-phosphoribosyl)acetamidine <=> ADP + Orthophosphate + Aminoimidazole ribotide (R04208, EC 6.3.3.1). Catalysed by phosphoribosylformylglycinamidine cyclo-ligase: TIIST44_02625.
(6) Aminoimidazole ribotide <=> 5-Carboxyamino-1-(5-phospho-D-ribosyl)imidazole. ATP + Aminoimidazole ribotide + HCO3- <=> ADP + Orthophosphate + 5-Carboxyamino-1-(5-phospho-D-ribosyl)imidazole (R07404, EC 6.3.4.18). Catalysed by 5-(carboxyamino)imidazole ribonucleotide synthase: TIIST44_01330.
(7) 5-Carboxyamino-1-(5-phospho-D-ribosyl)imidazole <=> 1-(5-Phospho-D-ribosyl)-5-amino-4-imidazolecarboxylate (R07405, EC 5.4.99.18). Catalysed by 5-(carboxyamino)imidazole ribonucleotide mutase: TIIST44_01325.
(8) 1-(5-Phospho-D-ribosyl)-5-amino-4-imidazolecarboxylate <=> 1-(5'-Phosphoribosyl)-5-amino-4-(N-succinocarboxamide)-imidazole. ATP + 1-(5-Phospho-D-ribosyl)-5-amino-4-imidazolecarboxylate + L-Aspartate <=> ADP + Orthophosphate + 1-(5'-Phosphoribosyl)-5-amino-4-(N-succinocarboxamide)-imidazole (R04591, EC 6.3.2.6). Catalysed by phosphoribosylaminoimidazole-succinocarboxamide synthase: TIIST44_02720.
(9) 1-(5'-Phosphoribosyl)-5-amino-4-(N-succinocarboxamide)-imidazole <=> 1-(5'-Phosphoribosyl)-5-amino-4-imidazolecarboxamide. 1-(5'-Phosphoribosyl)-5-amino-4-(N-succinocarboxamide)-imidazole <=> Fumarate + 1-(5'-Phosphoribosyl)-5-amino-4-imidazolecarboxamide (R04559, EC 4.3.2.2). Catalysed by adenylosuccinate lyase: TIIST44_02740.
(10) 1-(5'-Phosphoribosyl)-5-amino-4-imidazolecarboxamide <=> 1-(5'-Phosphoribosyl)-5-formamido-4-imidazolecarboxamide. 10-Formyltetrahydrofolate + 1-(5'-Phosphoribosyl)-5-amino-4-imidazolecarboxamide <=> Tetrahydrofolate + 1-(5'-Phosphoribosyl)-5-formamido-4-imidazolecarboxamide (R04560, EC 2.1.2.3). Catalysed by phosphoribosylaminoimidazolecarboxamide formyltransferase / IMP cyclohydrolase: purH (TIIST44_01555).
(11) 1-(5'-Phosphoribosyl)-5-formamido-4-imidazolecarboxamide <=> IMP. IMP + H2O <=> 1-(5'-Phosphoribosyl)-5-formamido-4-imidazolecarboxamide (R01127, EC 3.5.4.10). Catalysed by phosphoribosylaminoimidazolecarboxamide formyltransferase / IMP cyclohydrolase: purH.

[Reaction sequence 4]
(1) alpha-D-Glucose <=> alpha-D-Glucose 6-phosphate. ATP + alpha-D-Glucose <=> ADP + alpha-D-Glucose 6-phosphate (R01786, EC 2.7.1.2). Catalysed by glucokinase: TIIST44_10835. Alternatively: Polyphosphate + alpha-D-Glucose <=> Polyphosphate + alpha-D-Glucose 6-phosphate (R02189, EC 2.7.1.63). Catalysed by polyphosphate glucokinase: TIIST44_03340.
(2) alpha-D-Glucose 6-phosphate <=> D-Fructose 6-phosphate. Reaction R13199 (pgi), as in step 9 of reaction sequence 2.
(3) D-Fructose 6-phosphate <=> D-Fructose 1,6-bisphosphate. ATP + D-Fructose 6-phosphate <=> ADP + D-Fructose 1,6-bisphosphate (R00756, EC 2.7.1.11). Catalysed by 6-phosphofructokinase 1: TIIST44_04140; 6-phosphofructokinase 2: TIIST44_05370; ATP-dependent phosphofructokinase / diphosphate-dependent phosphofructokinase: TIIST44_05090.
(4) D-Fructose 1,6-bisphosphate <=> Glycerone phosphate + D-Glyceraldehyde 3-phosphate (R01068, EC 4.1.2.13). Catalysed by fructose-bisphosphate aldolase, class I: TIIST44_02895; fructose-bisphosphate aldolase, class II: TIIST44_02835.
(5) Glycerone phosphate <=> D-Glyceraldehyde 3-phosphate. D-Glyceraldehyde 3-phosphate <=> Glycerone phosphate (R01015, EC 5.3.1.1). Catalysed by triosephosphate isomerase (TIM): tpiA (TIIST44_10385).
(6) D-Glyceraldehyde 3-phosphate <=> 3-Phospho-D-glyceroyl phosphate. D-Glyceraldehyde 3-phosphate + Orthophosphate + NAD+ <=> 3-Phospho-D-glyceroyl phosphate + NADH + H+ (R01061, EC 1.2.1.12). Catalysed by glyceraldehyde 3-phosphate dehydrogenase (phosphorylating): TIIST44_10395.
(7) 3-Phospho-D-glyceroyl phosphate <=> 3-Phospho-D-glycerate. ATP + 3-Phospho-D-glycerate <=> ADP + 3-Phospho-D-glyceroyl phosphate (R01512, EC 2.7.2.3). Catalysed by phosphoglycerate kinase: TIIST44_10390.
(8) 3-Phospho-D-glycerate <=> 2-Phospho-D-glycerate. 2-Phospho-D-glycerate <=> 3-Phospho-D-glycerate (R01518, EC 5.4.2.11). Catalysed by 2,3-bisphosphoglycerate-dependent phosphoglycerate mutase: TIIST44_06535, TIIST44_10425.
(9) 2-Phospho-D-glycerate <=> Phosphoenolpyruvate. 2-Phospho-D-glycerate <=> Phosphoenolpyruvate + H2O (R00658, EC 4.2.1.11). Catalysed by enolase 1/2/3: eno (TIIST44_07490).
(10) Phosphoenolpyruvate <=> Pyruvate. ATP + Pyruvate <=> ADP + Phosphoenolpyruvate (R00200, EC 2.7.1.40). Catalysed by pyruvate kinase: TIIST44_10595.

[Reaction sequence 5]
(1) 5-Phospho-alpha-D-ribose 1-diphosphate <=> 1-(5-Phospho-D-ribosyl)-ATP. 1-(5-Phospho-D-ribosyl)-ATP + Diphosphate <=> ATP + 5-Phospho-alpha-D-ribose 1-diphosphate (R01071, EC 2.4.2.17). Catalysed by ATP phosphoribosyltransferase: hisG (TIIST44_00065).
(2) 1-(5-Phospho-D-ribosyl)-ATP <=> Phosphoribosyl-AMP. 1-(5-Phospho-D-ribosyl)-ATP + H2O <=> Phosphoribosyl-AMP + Diphosphate (R04035, EC 3.6.1.31). Catalysed by phosphoribosyl-ATP pyrophosphohydrolase: hisE (TIIST44_00070).
(3) Phosphoribosyl-AMP <=> 5-(5-Phospho-D-ribosylaminoformimino)-1-(5-phosphoribosyl)-imidazole-4-carboxamide. Phosphoribosyl-AMP + H2O <=> 5-(5-Phospho-D-ribosylaminoformimino)-1-(5-phosphoribosyl)-imidazole-4-carboxamide (R04037, EC 3.5.4.19). Catalysed by phosphoribosyl-AMP cyclohydrolase: hisI (TIIST44_09010).
(4) 5-(5-Phospho-D-ribosylaminoformimino)-1-(5-phosphoribosyl)-imidazole-4-carboxamide <=> N-(5'-Phospho-D-1'-ribulosylformimino)-5-amino-1-(5''-phospho-D-ribosyl)-4-imidazolecarboxamide (R04640, EC 5.3.1.16). Catalysed by phosphoribosyl isomerase A: TIIST44_08855.
(5) N-(5'-Phospho-D-1'-ribulosylformimino)-5-amino-1-(5''-phospho-D-ribosyl)-4-imidazolecarboxamide <=> D-erythro-1-(Imidazol-4-yl)glycerol 3-phosphate. N-(5'-Phospho-D-1'-ribulosylformimino)-5-amino-1-(5''-phospho-D-ribosyl)-4-imidazolecarboxamide + L-Glutamine <=> D-erythro-1-(Imidazol-4-yl)glycerol 3-phosphate + 1-(5'-Phosphoribosyl)-5-amino-4-imidazolecarboxamide + L-Glutamate (R04558, EC 4.3.2.10). Catalysed by imidazole glycerol-phosphate synthase subunit HisF: TIIST44_07655; imidazole glycerol-phosphate synthase subunit HisH: TIIST44_08860.
(6) D-erythro-1-(Imidazol-4-yl)glycerol 3-phosphate <=> 3-(Imidazol-4-yl)-2-oxopropyl phosphate. D-erythro-1-(Imidazol-4-yl)glycerol 3-phosphate <=> 3-(Imidazol-4-yl)-2-oxopropyl phosphate + H2O (R03457, EC 4.2.1.19). Catalysed by imidazoleglycerol-phosphate dehydratase: TIIST44_08865.
(7) 3-(Imidazol-4-yl)-2-oxopropyl phosphate <=> L-Histidinol phosphate. L-Histidinol phosphate + 2-Oxoglutarate <=> 3-(Imidazol-4-yl)-2-oxopropyl phosphate + L-Glutamate (R03243, EC 2.6.1.9). Catalysed by histidinol-phosphate aminotransferase: TIIST44_08870.
(8) L-Histidinol phosphate <=> L-Histidinol. L-Histidinol phosphate + H2O <=> L-Histidinol + Orthophosphate (R03013, EC 3.1.3.15). Catalysed by histidinol-phosphatase: TIIST44_08260.
(9) L-Histidinol <=> L-Histidinal. L-Histidinol + NAD+ <=> L-Histidinal + NADH + H+ (R03012, EC 1.1.1.23). Catalysed by histidinol dehydrogenase: hisD (TIIST44_08875).
(10) L-Histidinal <=> L-Histidine. L-Histidinal + H2O + NAD+ <=> L-Histidine + NADH + H+ (R01163, EC 1.1.1.23). Catalysed by histidinol dehydrogenase: hisD.

[Reaction sequence 6]
(1) L-Aspartate <=> 4-Phospho-L-aspartate. ATP + L-Aspartate <=> ADP + 4-Phospho-L-aspartate (R00480, EC 2.7.2.4). Catalysed by aspartate kinase: TIIST44_03475.
(2) 4-Phospho-L-aspartate <=> L-Aspartate 4-semialdehyde. L-Aspartate 4-semialdehyde + Orthophosphate + NADP+ <=> 4-Phospho-L-aspartate + NADPH + H+ (R02291, EC 1.2.1.11). Catalysed by aspartate-semialdehyde dehydrogenase: TIIST44_06290.
(3) L-Aspartate 4-semialdehyde <=> (2S,4S)-4-Hydroxy-2,3,4,5-tetrahydrodipicolinate. L-Aspartate 4-semialdehyde + Pyruvate <=> (2S,4S)-4-Hydroxy-2,3,4,5-tetrahydrodipicolinate + H2O (R10147, EC 4.3.3.7). Catalysed by 4-hydroxy-tetrahydrodipicolinate synthase: TIIST44_02770, TIIST44_11290.
(4) (2S,4S)-4-Hydroxy-2,3,4,5-tetrahydrodipicolinate <=> 2,3,4,5-Tetrahydrodipicolinate. 2,3,4,5-Tetrahydrodipicolinate + NAD+ + H2O <=> (2S,4S)-4-Hydroxy-2,3,4,5-tetrahydrodipicolinate + NADH + H+ (R04198, EC 1.17.1.8). Catalysed by 4-hydroxy-tetrahydrodipicolinate reductase: TIIST44_00340. Alternatively: 2,3,4,5-Tetrahydrodipicolinate + NADP+ + H2O <=> (2S,4S)-4-Hydroxy-2,3,4,5-tetrahydrodipicolinate + NADPH + H+ (R04199, EC 1.17.1.8). Catalysed by 4-hydroxy-tetrahydrodipicolinate reductase: TIIST44_00340.
(5) 2,3,4,5-Tetrahydrodipicolinate <=> N-Succinyl-2-L-amino-6-oxoheptanedioate. Succinyl-CoA + 2,3,4,5-Tetrahydrodipicolinate + H2O <=> CoA + N-Succinyl-2-L-amino-6-oxoheptanedioate (R04365, EC 2.3.1.117). Catalysed by 2,3,4,5-tetrahydropyridine-2,6-dicarboxylate N-succinyltransferase: TIIST44_11345.
(6) N-Succinyl-2-L-amino-6-oxoheptanedioate <=> N-Succinyl-LL-2,6-diaminoheptanedioate. N-Succinyl-LL-2,6-diaminoheptanedioate + 2-Oxoglutarate <=> N-Succinyl-2-L-amino-6-oxoheptanedioate + L-Glutamate (R04475, EC 2.6.1.17). Catalysed by acetylornithine/N-succinyldiaminopimelate aminotransferase: TIIST44_07810.
(7) N-Succinyl-LL-2,6-diaminoheptanedioate <=> LL-2,6-Diaminoheptanedioate. N-Succinyl-LL-2,6-diaminoheptanedioate + H2O <=> Succinate + LL-2,6-Diaminoheptanedioate (R02734, EC 3.5.1.18). Catalysed by succinyl-diaminopimelate desuccinylase: TIIST44_11320.
(8) LL-2,6-Diaminoheptanedioate <=> meso-2,6-Diaminoheptanedioate (R02735, EC 5.1.1.7). Catalysed by diaminopimelate epimerase: TIIST44_09530.
(9) meso-2,6-Diaminoheptanedioate <=> L-Lysine. meso-2,6-Diaminoheptanedioate <=> L-Lysine + CO2 (R00451, EC 4.1.1.20). Catalysed by diaminopimelate decarboxylase: TIIST44_08325.

[Reaction sequence 7]
(1) ADP <=> dADP. dADP + Thioredoxin disulfide + H2O <=> Thioredoxin + ADP (R02017, EC 1.17.4.1). Catalysed by ribonucleoside-diphosphate reductase alpha chain: TIIST44_03320, TIIST44_09500; ribonucleoside-diphosphate reductase beta chain: nrdF (TIIST44_03325).
(2) dADP <=> dATP. ATP + dADP <=> ADP + dATP (R01137, EC 2.7.4.6). Catalysed by nucleoside-diphosphate kinase: TIIST44_10360.
(3) New starting compound: GDP <=> dGDP. dGDP + Thioredoxin disulfide + H2O <=> GDP + Thioredoxin (R02019, EC 1.17.4.1). Catalysed by ribonucleoside-diphosphate reductase alpha chain: TIIST44_03320, TIIST44_09500; ribonucleoside-diphosphate reductase beta chain: nrdF.
(4) dGDP <=> dGTP. ATP + dGDP <=> ADP + dGTP (R01857, EC 2.7.4.6). Catalysed by nucleoside-diphosphate kinase: TIIST44_10360.
(5) New starting compound: CDP <=> dCDP. dCDP + Thioredoxin disulfide + H2O <=> Thioredoxin + CDP (R02024, EC 1.17.4.1). Catalysed by ribonucleoside-diphosphate reductase alpha chain: TIIST44_03320, TIIST44_09500; ribonucleoside-diphosphate reductase beta chain: nrdF.
(6) dCDP <=> dCTP. ATP + dCDP <=> ADP + dCTP (R02326, EC 2.7.4.6). Catalysed by nucleoside-diphosphate kinase: TIIST44_10360.
(7) New starting compound: UDP <=> dUDP. dUDP + Thioredoxin disulfide + H2O <=> Thioredoxin + UDP (R02018, EC 1.17.4.1). Catalysed by ribonucleoside-diphosphate reductase alpha chain: TIIST44_03320, TIIST44_09500; ribonucleoside-diphosphate reductase beta chain: nrdF.
(8) dUDP <=> dUTP. ATP + dUDP <=> ADP + dUTP (R02331, EC 2.7.4.6). Catalysed by nucleoside-diphosphate kinase: TIIST44_10360.

[Reaction sequence 8]
(1) D-Fructose 6-phosphate <=> D-Glucosamine 6-phosphate. L-Glutamine + D-Fructose 6-phosphate <=> L-Glutamate + D-Glucosamine 6-phosphate (R00768, EC 2.6.1.16). Catalysed by glutamine---fructose-6-phosphate transaminase (isomerizing): TIIST44_01785.
(2) D-Glucosamine 6-phosphate <=> alpha-D-Glucosamine 1-phosphate. alpha-D-Glucosamine 1-phosphate <=> D-Glucosamine 6-phosphate (R02060, EC 5.4.2.10). Catalysed by phosphoglucosamine mutase: TIIST44_01820.
(3) alpha-D-Glucosamine 1-phosphate <=> N-Acetyl-alpha-D-glucosamine 1-phosphate. Acetyl-CoA + alpha-D-Glucosamine 1-phosphate <=> CoA + N-Acetyl-alpha-D-glucosamine 1-phosphate (R05332, EC 2.3.1.157). Catalysed by bifunctional UDP-N-acetylglucosamine pyrophosphorylase / glucosamine-1-phosphate N-acetyltransferase: TIIST44_07430.
(4) N-Acetyl-alpha-D-glucosamine 1-phosphate <=> UDP-N-acetyl-alpha-D-glucosamine. UTP + N-Acetyl-alpha-D-glucosamine 1-phosphate <=> Diphosphate + UDP-N-acetyl-alpha-D-glucosamine (R00416, EC 2.7.7.23). Catalysed by UDP-N-acetylglucosamine/UDP-N-acetylgalactosamine diphosphorylase: TIIST44_10040; bifunctional UDP-N-acetylglucosamine pyrophosphorylase / glucosamine-1-phosphate N-acetyltransferase: TIIST44_07430.
(5) UDP-N-acetyl-alpha-D-glucosamine <=> UDP-N-acetyl-3-(1-carboxyvinyl)-D-glucosamine. Phosphoenolpyruvate + UDP-N-acetyl-alpha-D-glucosamine <=> UDP-N-acetyl-3-(1-carboxyvinyl)-D-glucosamine + Orthophosphate (R00660, EC 2.5.1.7). Catalysed by UDP-N-acetylglucosamine 1-carboxyvinyltransferase: TIIST44_08485.
(6) UDP-N-acetyl-3-(1-carboxyvinyl)-D-glucosamine <=> UDP-N-acetylmuramate. UDP-N-acetylmuramate + NAD+ <=> UDP-N-acetyl-3-(1-carboxyvinyl)-D-glucosamine + NADH + H+ (R03191, EC 1.3.1.98). Catalysed by UDP-N-acetylmuramate dehydrogenase: murB (TIIST44_02255). Alternatively: UDP-N-acetylmuramate + NADP+ <=> UDP-N-acetyl-3-(1-carboxyvinyl)-D-glucosamine + NADPH + H+ (R03192, EC 1.3.1.98). Catalysed by UDP-N-acetylmuramate dehydrogenase: murB.

[Reaction sequence 9]
(1) L-Aspartate <=> 4-Phospho-L-aspartate. Reaction R00480 (TIIST44_03475), as in step 1 of reaction sequence 6.
(2) 4-Phospho-L-aspartate <=> L-Aspartate 4-semialdehyde. Reaction R02291 (TIIST44_06290), as in step 2 of reaction sequence 6.
(3) L-Aspartate 4-semialdehyde <=> L-Homoserine. L-Homoserine + NAD+ <=> L-Aspartate 4-semialdehyde + NADH + H+ (R01773, EC 1.1.1.3). Catalysed by homoserine dehydrogenase: TIIST44_08330. Alternatively: L-Homoserine + NADP+ <=> L-Aspartate 4-semialdehyde + NADPH + H+ (R01775, EC 1.1.1.3). Catalysed by homoserine dehydrogenase: TIIST44_08330.
(4) L-Homoserine <=> O-Phospho-L-homoserine. ATP + L-Homoserine <=> ADP + O-Phospho-L-homoserine (R01771, EC 2.7.1.39). Catalysed by homoserine kinase: TIIST44_08340.
(5) O-Phospho-L-homoserine <=> L-Threonine. O-Phospho-L-homoserine + H2O <=> L-Threonine + Orthophosphate (R01466, EC 4.2.3.1). Catalysed by threonine synthase: TIIST44_08335.

[Reaction sequence 10]
(1) UDP <=> dUDP. Reaction R02018 (TIIST44_03320, TIIST44_09500, nrdF), as in step 7 of reaction sequence 7.
(2) dUDP <=> dUTP. Reaction R02331 (TIIST44_10360), as in step 8 of reaction sequence 7.
(3) dUTP <=> dUMP. dUTP + H2O <=> dUMP + Diphosphate (R02100, EC 3.6.1.23). Catalysed by dUTP diphosphatase: TIIST44_09350.
(4) dUMP <=> dTMP. dUMP + 5,10-Methylenetetrahydrofolate <=> Dihydrofolate + dTMP (R02101, EC 2.1.1.45). Catalysed by thymidylate synthase: TIIST44_01170.
(5) dTMP <=> dTDP. ATP + dTMP <=> ADP + dTDP (R02094, EC 2.7.4.9). Catalysed by dTMP kinase: TIIST44_05910.
(6) dTDP <=> dTTP. ATP + dTDP <=> ADP + dTTP (R02093, EC 2.7.4.6). Catalysed by nucleoside-diphosphate kinase: TIIST44_10360.

[Reaction sequence 11]
(1) IMP <=> Xanthosine 5'-phosphate. IMP + NAD+ + H2O <=> Xanthosine 5'-phosphate + NADH + H+ (R01130, EC 1.1.1.205). Catalysed by IMP dehydrogenase: TIIST44_01655, TIIST44_01660.
(2) Xanthosine 5'-phosphate <=> GMP. ATP + Xanthosine 5'-phosphate + Ammonia <=> AMP + Diphosphate + GMP (R01230, EC 6.3.5.2). Catalysed by GMP synthase (glutamine-hydrolysing): TIIST44_01640. Alternatively: ATP + Xanthosine 5'-phosphate + L-Glutamine + H2O <=> AMP + Diphosphate + GMP + L-Glutamate (R01231, EC 6.3.5.2). Catalysed by GMP synthase (glutamine-hydrolysing): TIIST44_01640.
(3) GMP <=> GDP. ATP + GMP <=> ADP + GDP (R00332, EC 2.7.4.8). Catalysed by guanylate kinase: TIIST44_08680.
(4) GDP <=> GTP. ATP + GDP <=> ADP + GTP (R00330, EC 2.7.4.6). Catalysed by nucleoside-diphosphate kinase: TIIST44_10360.

[Reaction sequence 12]
(1) UMP <=> UDP. ATP + UMP <=> ADP + UDP (R00158, EC 2.7.4.22). Catalysed by uridylate kinase: TIIST44_00600.
(2) UDP <=> UTP. ATP + UDP <=> ADP + UTP (R00156, EC 2.7.4.6). Catalysed by nucleoside-diphosphate kinase: TIIST44_10360.
(3) UTP <=> CTP. ATP + UTP + Ammonia <=> ADP + Orthophosphate + CTP (R00571, EC 6.3.4.2). Catalysed by CTP synthase: pyrG (TIIST44_07585). Alternatively: ATP + UTP + L-Glutamine + H2O <=> ADP + Orthophosphate + CTP + L-Glutamate (R00573, EC 6.3.4.2). Catalysed by CTP synthase: pyrG.
(4) CTP <=> CDP. ATP + CDP <=> ADP + CTP (R00570, EC 2.7.4.6). Catalysed by nucleoside-diphosphate kinase: TIIST44_10360.

[Reaction sequence 13]
(1) D-Glucuronate <=> D-Fructuronate (R01482, EC 5.3.1.12). Catalysed by glucuronate isomerase: TIIST44_04490.
(2) D-Fructuronate <=> D-Mannonate. D-Mannonate + NAD+ <=> D-Fructuronate + NADH + H+ (R02454, EC 1.1.1.57). Catalysed by fructuronate reductase: TIIST44_04485.
(3) D-Mannonate <=> 2-Dehydro-3-deoxy-D-gluconate. D-Mannonate <=> 2-Dehydro-3-deoxy-D-gluconate + H2O (R05606, EC 4.2.1.8). Catalysed by mannonate dehydratase: TIIST44_04480.
(4) 2-Dehydro-3-deoxy-D-gluconate <=> 2-Dehydro-3-deoxy-6-phospho-D-gluconate. ATP + 2-Dehydro-3-deoxy-D-gluconate <=> ADP + 2-Dehydro-3-deoxy-6-phospho-D-gluconate (R01541, EC 2.7.1.45). Catalysed by 2-dehydro-3-deoxygluconokinase: TIIST44_06565, TIIST44_10235.
(5) 2-Dehydro-3-deoxy-6-phospho-D-gluconate <=> Pyruvate + D-Glyceraldehyde 3-phosphate. 2-Dehydro-3-deoxy-6-phospho-D-gluconate <=> D-Glyceraldehyde 3-phosphate + Pyruvate (R05605, EC 4.1.2.14). Catalysed by 2-dehydro-3-deoxyphosphogluconate aldolase / (4S)-4-hydroxy-2-oxoglutarate aldolase: TIIST44_03400, TIIST44_06570.

[Reaction sequence 14]
(1) Pantothenate <=> D-4'-Phosphopantothenate. ATP + Pantothenate <=> ADP + D-4'-Phosphopantothenate (R03018, EC 2.7.1.33). Catalysed by type I pantothenate kinase: TIIST44_01810.
(2) D-4'-Phosphopantothenate <=> (R)-4'-Phosphopantothenoyl-L-cysteine. CTP + D-4'-Phosphopantothenate + L-Cysteine <=> CMP + Diphosphate + (R)-4'-Phosphopantothenoyl-L-cysteine (R04231, EC 6.3.2.5). Catalysed by phosphopantothenoylcysteine decarboxylase / phosphopantothenate---cysteine ligase: TIIST44_08670.
(3) (R)-4'-Phosphopantothenoyl-L-cysteine <=> Pantetheine 4'-phosphate. (R)-4'-Phosphopantothenoyl-L-cysteine <=> Pantetheine 4'-phosphate + CO2 (R03269, EC 4.1.1.36). Catalysed by phosphopantothenoylcysteine decarboxylase / phosphopantothenate---cysteine ligase: TIIST44_08670.
(4) Pantetheine 4'-phosphate <=> Dephospho-CoA. ATP + Pantetheine 4'-phosphate <=> Diphosphate + Dephospho-CoA (R03035, EC 2.7.7.3). Catalysed by pantetheine-phosphate adenylyltransferase: TIIST44_00295.
(5) Dephospho-CoA <=> CoA. ATP + Dephospho-CoA <=> ADP + CoA (R00130, EC 2.7.1.24). Catalysed by dephospho-CoA kinase: TIIST44_10515.

[Reaction sequence 15]
(1) Pimeloyl-[acyl-carrier protein] <=> 8-Amino-7-oxononanoate. Pimeloyl-[acyl-carrier protein] + L-Alanine <=> 8-Amino-7-oxononanoate + Acyl-carrier protein + CO2 (R10124, EC 2.3.1.47). Catalysed by 8-amino-7-oxononanoate synthase: TIIST44_02135.
(2) New starting compound: Pimeloyl-CoA <=> 8-Amino-7-oxononanoate. Pimeloyl-CoA + L-Alanine <=> 8-Amino-7-oxononanoate + CoA + CO2 (R03210, EC 2.3.1.47). Catalysed by 8-amino-7-oxononanoate synthase: TIIST44_02135.
(3) 8-Amino-7-oxononanoate <=> 7,8-Diaminononanoate. S-Adenosyl-L-methionine + 8-Amino-7-oxononanoate <=> S-Adenosyl-4-methylthio-2-oxobutanoate + 7,8-Diaminononanoate (R03231, EC 2.6.1.62). Catalysed by adenosylmethionine---8-amino-7-oxononanoate aminotransferase: TIIST44_09805.
(4) 7,8-Diaminononanoate <=> Dethiobiotin. ATP + 7,8-Diaminononanoate + CO2 <=> ADP + Orthophosphate + Dethiobiotin (R03182, EC 6.3.3.3). Catalysed by dethiobiotin synthetase: TIIST44_09800.
(5) Dethiobiotin <=> Biotin. Dethiobiotin + Sulfur donor + 2 S-Adenosyl-L-methionine + 2 e- + 2 H+ <=> Biotin + 2 L-Methionine + 2 5'-Deoxyadenosine (R01078, EC 2.8.1.6). Catalysed by biotin synthase: TIIST44_00020.

[Reaction sequence 16]
(1) IMP <=> N6-(1,2-Dicarboxyethyl)-AMP. GTP + IMP + L-Aspartate <=> GDP + Orthophosphate + N6-(1,2-Dicarboxyethyl)-AMP (R01135, EC 6.3.4.4). Catalysed by adenylosuccinate synthase: TIIST44_02750.
(2) N6-(1,2-Dicarboxyethyl)-AMP <=> AMP. N6-(1,2-Dicarboxyethyl)-AMP <=> Fumarate + AMP (R01083, EC 4.3.2.2). Catalysed by adenylosuccinate lyase: TIIST44_02740.
(3) AMP <=> ADP. ATP + AMP <=> 2 ADP (R00127, EC 2.7.4.3). Catalysed by adenylate kinase: TIIST44_01975.
(4) ADP <=> ATP. ATP + NDP <=> ADP + Nucleoside triphosphate (R00331, EC 2.7.4.6). Catalysed by nucleoside-diphosphate kinase: TIIST44_10360.

[Reaction sequence 17]
(1) Tetrahydrofolate <=> 5,10-Methylenetetrahydrofolate. 5,10-Methylenetetrahydrofolate + Glycine + H2O <=> Tetrahydrofolate + L-Serine (R00945, EC 2.1.2.1). Catalysed by glycine hydroxymethyltransferase: TIIST44_06560.
(2) 5,10-Methylenetetrahydrofolate <=> 5,10-Methenyltetrahydrofolate. 5,10-Methylenetetrahydrofolate + NADP+ <=> 5,10-Methenyltetrahydrofolate + NADPH (R01220, EC 1.5.1.5). Catalysed by methylenetetrahydrofolate dehydrogenase (NADP+) / methenyltetrahydrofolate cyclohydrolase: TIIST44_01535.
(3) 5,10-Methenyltetrahydrofolate <=> 10-Formyltetrahydrofolate. 5,10-Methenyltetrahydrofolate + H2O <=> 10-Formyltetrahydrofolate + H+ (R01655, EC 3.5.4.9). Catalysed by methylenetetrahydrofolate dehydrogenase (NADP+) / methenyltetrahydrofolate cyclohydrolase: TIIST44_01535.
(4) 10-Formyltetrahydrofolate <=> Tetrahydrofolate. Tetrahydrofolate + Formate + ATP <=> ADP + Orthophosphate + 10-Formyltetrahydrofolate (R00943, EC 6.3.4.3). Catalysed by formate--tetrahydrofolate ligase: TIIST44_04865.

Name of this pathway: Metabolic pathways - Cutibacterium acnes subsp. defendens ATCC 11828
KEGG pathway pad01100
Class: Pathway map
